model_bp1 (SystemsBioinformatics/pub-data): Propanoate metabolism
Organism: an organism or community that the file does not name
19 reactions and 53 genes.

1. R00405 (ATP+Succinate+CoA<=>ADP+Orthophosphate+Succinyl-CoA) (006965)
   CoA + ATP + Succinate <=> ADP + Orthophosphate + Succinyl-CoA  (C 00001)
   Genes: BP2540 or BP2541

2. R07618 (EnzymeN6-(dihydrolipoyl)lysine+NAD+<=>EnzymeN6-(lipoyl)lysine+NADH+H+) (003275)
   Enzyme N6-(dihydrolipoyl)lysine + NAD+ <=> Enzyme N6-(lipoyl)lysine + H+ + NADH  (C 00001)
   Genes: BP1729 or BP0995 or BP1126 or BP0618

3. R04425 ((2S,3R)-3-Hydroxybutane-1,2,3-tricarboxylate<=>(Z)-But-2-ene-1,2,3-tricarboxylate+H2O) (009871)
   (2S,3R)-3-Hydroxybutane-1,2,3-tricarboxylate <=> H2O + (Z)-But-2-ene-1,2,3-tricarboxylate  (C 00001)
   Genes: BP2021

4. R04424 (2-Methylcitrate<=>(Z)-But-2-ene-1,2,3-tricarboxylate+H2O) (009869)
   2-Methylcitrate <=> H2O + (Z)-But-2-ene-1,2,3-tricarboxylate  (C 00001)
   Genes: BP0918 or BP0808 or BP3842 or BP2512

5. R01000 (2-Hydroxybutanoicacid+NAD+<=>2-Oxobutanoate+NADH+H+) (000993)
   NAD+ + 2-Hydroxybutanoic acid <=> 2-Oxobutanoate + H+ + NADH  (C 00001)
   Genes: BP0379

6. R01353 (ATP+Propanoate<=>ADP+Propanoylphosphate) (004482)
   ATP + Propanoate <=> ADP + Propanoyl phosphate  (C 00001)
   Genes: BP1003

7. R00921 (Propanoyl-CoA+Orthophosphate<=>Propanoylphosphate+CoA) (009542)
   Propanoyl-CoA + Orthophosphate <=> CoA + Propanoyl phosphate  (C 00001)
   Genes: BP1004

8. R01354 (ATP+Propanoate<=>Diphosphate+Propionyladenylate) (004485)
   ATP + Propanoate <=> Diphosphate + Propionyladenylate  (C 00001)
   Genes: BP2409

9. R00926 (Propionyladenylate+CoA<=>AMP+Propanoyl-CoA) (009538)
   CoA + Propionyladenylate <=> Propanoyl-CoA + AMP  (C 00001)
   Genes: BP2409

10. R00920 (ATP+Propanoate+CoA<=>ADP+Orthophosphate+Propanoyl-CoA) (009541)
   CoA + ATP + Propanoate <=> Propanoyl-CoA + ADP + Orthophosphate  (C 00001)
   Genes: BP0661 or BP1350

11. R00935 ((S)-Methylmalonatesemialdehyde+CoA+NAD+<=>Propanoyl-CoA+CO2+NADH+H+) (009574)
   CoA + (S)-Methylmalonate semialdehyde + NAD+ <=> Propanoyl-CoA + CO2 + H+ + NADH  (C 00001)
   Genes: BP1615 or BP2417

12. R00931 (2-Methylcitrate+CoA<=>Propanoyl-CoA+Oxaloacetate+H2O) (009579)
   CoA + 2-Methylcitrate <=> Propanoyl-CoA + H2O + Oxaloacetate  (C 00001)
   Genes: BP0673

13. R03045 (3-Hydroxypropionyl-CoA<=>Propenoyl-CoA+H2O) (009972)
   3-Hydroxypropionyl-CoA <=> H2O + Propenoyl-CoA  (C 00001)
   Genes: BP3305 or BP0627 or BP2093 or BP0029 or BP3198 or BP0145 or BP0669 or BP1782 or BP1536 or BP3844 or BP0534 or BP3304 or BP2550 or BP1781 or BP3277 or BP1808 or BP0309 or BP0662 or BP2677 or BP3219 or BP0417 or BP0635 or BP3317

14. R00233 (Malonyl-CoA<=>Acetyl-CoA+CO2) (003064)
   Malonyl-CoA <=> Acetyl-CoA + CO2  (C 00001)
   Genes: BP2062

15. R00238 (2Acetyl-CoA<=>CoA+Acetoacetyl-CoA) (003077)
   2 Acetyl-CoA <=> CoA + Acetoacetyl-CoA  (C 00001)
   Genes: BP2059 or BP0332 or BP0422 or BP0447 or BP2099

16. R00705 (3-Oxopropanoate+CoA+NAD+<=>Acetyl-CoA+CO2+NADH+H+) (010980)
   CoA + 3-Oxopropanoate + NAD+ <=> Acetyl-CoA + CO2 + H+ + NADH  (C 00001)
   Genes: BP1615 or BP2417

17. R00742 (ATP+Acetyl-CoA+HCO3-<=>ADP+Orthophosphate+Malonyl-CoA) (010951)
   HCO3- + ATP + Acetyl-CoA <=> ADP + Orthophosphate + Malonyl-CoA  (C 00001)
   Genes: BP3181

18. R00907 (L-Alanine+3-Oxopropanoate<=>Pyruvate+beta-Alanine) (009294)
   L-Alanine + 3-Oxopropanoate <=> Pyruvate + beta-Alanine  (C 00001)
   Genes: BP3157

19. R00908 (beta-Alanine+2-Oxoglutarate<=>3-Oxopropanoate+L-Glutamate) (009295)
   beta-Alanine + 2-Oxoglutarate <=> 3-Oxopropanoate + L-Glutamate  (C 00001)
   Genes: BP1977 or BP2298

Genes: BP2540, BP2541, BP1729, BP0995, BP1126, BP0618, BP2062, BP2059, BP0332, BP0422, BP0447, BP2099, BP2021, BP0918, BP0808, BP3842, BP2512, BP3157, BP1977, BP2298, BP1615, BP2417, BP3181, BP0379, BP1003, BP2409, BP3305, BP0627, BP2093, BP0029, BP3198, BP0145, BP0669, BP1782, BP1536, BP3844, BP0534, BP3304, BP2550, BP1781, BP3277, BP1808, BP0309, BP0662, BP2677, BP3219, BP0417, BP0635, BP3317, BP1004, BP0661, BP1350, BP0673